One subsystem of model.sbml (mishakula-group/BioEMMA_article), a genome-scale metabolic model of an organism or community that the file does not name: 17 reactions and 21 genes.
The model file names no subsystems; reactions are grouped by the subsystem or pathway that their identifiers have in BiGG, VMH, KEGG or MetaCyc, so a group may be only a fragment of its pathway.

- H2O + GTP → H+ + Formamidopyrimidine nucleoside triphosphate in the cytosol. Gtp 8,9-Hydrolase (EC 3.5.4.16), encoded by eco:b2153 or ruj:E5Z56_03445.
- H2O + Formamidopyrimidine nucleoside triphosphate ⇌ Formate + H+ + 2,5-Diaminopyrimidine nucleoside triphosphate in the cytosol. Formamidopyrimidine Nucleoside Triphosphate Amidohydrolase (EC 3.5.4.16), encoded by eco:b2153 or ruj:E5Z56_03445.
- 2,5-Diaminopyrimidine nucleoside triphosphate ⇌ 2,5-Diamino-6-(5'-triphosphoryl-3',4'-trihydroxy-2'-oxopentyl)- amino-4-oxopyrimidine in the cytosol. 2,5-Diaminopyrimidine Nucleoside Triphosphate Mutase (EC 3.5.4.16), encoded by eco:b2153 or ruj:E5Z56_03445.
- 2,5-Diamino-6-(5'-triphosphoryl-3',4'-trihydroxy-2'-oxopentyl)- amino-4-oxopyrimidine → H2O + 7,8-Dihydroneopterin 3'-triphosphate in the cytosol. 2-Amino-4-Hydroxy-6-(Erythro-1,2,3-Trihydroxypropyl) Dihydropteridine Triphosphate Hydrolase (EC 3.5.4.16), encoded by eco:b2153 or ruj:E5Z56_03445.
- 7,8-Dihydroneopterin 3'-triphosphate ⇌ Triphosphate + 6-Pyruvoyltetrahydropterin in the cytosol. 2-Amino-4-Hydroxy-6-(Erythro-1,2,3-Trihydroxypropyl) Dihydropteridine Triphosphate Lyase (EC 4.2.3.12), encoded by eco:b2765.
- H2O + 7,8-Dihydroneopterin 3'-triphosphate ⇌ H+ + Acetaldehyde + Triphosphate + 2-amino-4-oxo-3,4,5,6,7,8-hexahydropteridine-6-carboxylate in the cytosol. 7,8-Dihydroneopterin 3'-Triphosphate Acetaldehyde-Lyase (6-Carboxy-5,6,7,8-Tetrahydropterin And Triphosphate-Forming) (EC 4.1.2.50), encoded by eco:b2765.
- 3 H2O + 7,8-Dihydroneopterin 3'-triphosphate → 3 Phosphate + 2 H+ + Dihydroneopterin in the cytosol. 2-Amino-4-Hydroxy-6-(Erythro-1,2,3-Trihydroxypropyl) Dihydropteridine Triphosphate Phosphohydrolase (Alkaline Optimum) (EC 3.1.3.1), encoded by bba:Bd3653 or llm:llmg_1854 or eco:b0383.
- Dihydroneopterin ⇌ Glycolaldehyde + 6-hydroxymethyl dihydropterin in the cytosol. Dihydroneopterin Aldolase (EC 4.1.2.25), encoded by eco:b3058 or pbf:CFX0092_A3388.
- ABEE + 6-hydroxymethyl dihydropterin ⇌ H2O + Dihydropteroate in the cytosol. 2-Amino-4-hydroxy-6-hydroxymethyl-7,8-dihydropteridine:4- (EC 2.5.1.15), encoded by eco:b3177.
- ATP + L-Glutamate + Dihydropteroate → ADP + Phosphate + H+ + Dihydrofolate in the cytosol. 7,8-dihydrofolate synthetase (EC 6.3.2.12, 6.3.2.17), encoded by eco:b2315.
- ATP + 6-hydroxymethyl dihydropterin ⇌ AMP + 2 H+ + 2-Amino-4-hydroxy-6-hydroxymethyl-7-8-dihydropteridinediphosphate in the cytosol. 2-amino-4-hydroxy-6-hydroxymethyldihydropteridine diphosphokinase (EC 2.7.6.3), encoded by eco:b0142.
- ABEE + 2-Amino-4-hydroxy-6-hydroxymethyl-7-8-dihydropteridinediphosphate → PPi + Dihydropteroate in the cytosol. (2-amino-4-hydroxy-7,8-dihydropteridin-6-yl)methyl-diphosphate:4-aminobenzoate 2-amino-4-hydroxydihydropteridine-6-methenyltransferase (EC 2.5.1.15), encoded by eco:b3177.
- H2O + 7,8-Dihydroneopterin 3'-triphosphate → PPi + H+ + Dihydroneopterin phosphate in the cytosol. Dihydroneopterin triphosphate pyrophosphatase (EC 3.6.1.-, 3.6.1.67), encoded by ecf:ECH74115_2601.
- ATP + NH3 + 2-amino-4-oxo-4,7-dihydro-3H-pyrrolo[2,3-d]pyrimidine-5-carboxylate → H2O + ADP + Phosphate + H+ + 7-Cyano-7-deazaguanine in the cytosol. 7-carboxy-7-carbaguanine:ammonia ligase (ADP-forming) (EC 6.3.4.20), encoded by eco:b0444.
- L-Glutamine + Chorismate ⇌ L-Glutamate + ADC in the cytosol. Aminodeoxychorismate Synthase (EC 2.6.1.85), encoded by eco:b3360 or rha:RHA1_ro06665 or eco:b1812 or hco:LOKO_02855.
- ADC → Pyruvate + H+ + ABEE in the cytosol. Aminodeoxychorismate Lyase (EC 4.1.3.38), encoded by eco:b1096.
- H2O + GTP → PPi + H+ + 8-amino-2,12,12-trihydroxy-4,4a,5a,6,9,10,11,11a,12,12a-decahydro-[1,3,2]dioxaphosphinino[4',5':5,6]pyrano[3,2-g]pteridine 2-oxide in the cytosol. Molybdenum Cofactor Biosynthesis Protein 1 (EC 4.1.99.18), encoded by eco:b0781 or mgm:Mmc1_1498 or mtuh:I917_06110.

Genes: eco:b2153, ruj:E5Z56_03445, eco:b2765, bba:Bd3653, llm:llmg_1854, eco:b0383, ecf:ECH74115_2601, eco:b0444, eco:b1096, eco:b2315, eco:b3360, rha:RHA1_ro06665, eco:b1812, hco:LOKO_02855, eco:b0781, mgm:Mmc1_1498, mtuh:I917_06110, eco:b3058, pbf:CFX0092_A3388, eco:b3177, eco:b0142

Subsystem: Folate biosynthesis